Nucleotide Salvage Pathway in Lactobacillus apis
Subsystem of Lactobacillus_apis_Hma11GF (mSoraya/microbial_interactions), a genome-scale metabolic model of Lactobacillus apis. It holds 68 reactions and 28 genes.
The model file names no subsystems; reactions are grouped by the subsystem or pathway that their identifiers have in BiGG, VMH, KEGG or MetaCyc, so a group may be only a fragment of its pathway.

1. 2',3'-cyclic-nucleotide phosphodiesterase (UMP) (periplasm) (23PDE2pp), EC 3.1.4.16
   2',3'-Cyclic UMP + H2O → 3'-UMP + H+  (periplasm)
   Genes: WP_046306803.1

2. 3'-nucleotidase (UMP) (periplasm) (3NTD2pp), EC 3.1.3.6
   3'-UMP + H2O → Phosphate + Uridine  (periplasm)
   Genes: WP_046306803.1

3. 2',3'-cyclic-nucleotide phosphodiesterase (CMP) (periplasm) (23PDE4pp), EC 3.1.4.16
   2',3'-Cyclic CMP + H2O → 3'-cmp + H+  (periplasm)
   Genes: WP_046306803.1

4. 3'-nucleotidase (CMP) (periplasm) (3NTD4pp), EC 3.1.3.6
   3'-cmp + H2O → Cytidine + Phosphate  (periplasm)
   Genes: WP_046306803.1

5. 2',3'-cyclic-nucleotide phosphodiesterase (AMP) (periplasm) (23PDE7pp), EC 3.1.4.16
   2',3'-Cyclic AMP + H2O → 3'-AMP + H+  (periplasm)
   Genes: WP_046306803.1

6. 3'-nucleotidase (AMP) (periplasm) (3NTD7pp), EC 3.1.3.6
   3'-AMP + H2O → Adenosine + Phosphate  (periplasm)
   Genes: WP_046306803.1

7. 2',3'-cyclic-nucleotide phosphodiesterase (GMP) (periplasm) (23PDE9pp), EC 3.1.4.16
   2',3'-Cyclic GMP + H2O → 3'-GMP + H+  (periplasm)
   Genes: WP_046306803.1

8. 3'-nucleotidase (GMP) (periplasm) (3NTD9pp), EC 3.1.3.6
   3'-GMP + H2O → Guanosine + Phosphate  (periplasm)
   Genes: WP_046306803.1

9. Adenine deaminase (ADD), EC 3.5.4.2
   Adenine + H+ + H2O → Hypoxanthine + Ammonium  (cytosol)
   Genes: WP_046307954.1

10. Hypoxanthine phosphoribosyltransferase (Hypoxanthine) (HXPRT), EC 2.4.2.8
   Hypoxanthine + 5-Phospho-alpha-D-ribose 1-diphosphate → IMP + Diphosphate  (cytosol)
   Genes: WP_046306242.1

11. 5'-nucleotidase (IMP) (NTD11), EC 3.1.3.5
   H2O + IMP → Inosine + Phosphate  (cytosol)
   Genes: WP_046306159.1

12. Inosine hydrolase (INSH), EC 3.2.2.8
   H2O + Inosine → Hypoxanthine + D-Ribose  (cytosol)
   Genes: WP_046306279.1

13. Adenylate kinase (ADK1), EC 2.7.4.3
   AMP + ATP ⇌ 2 ADP  (cytosol)
   Genes: WP_046307551.1

14. Adenine phosphoribosyltransferase (ADPT), EC 2.4.2.8
   Adenine + 5-Phospho-alpha-D-ribose 1-diphosphate → AMP + Diphosphate  (cytosol)
   Genes: WP_046307025.1 or WP_046307710.1

15. ATP amine hydrolysis (spontaneous) (ATPHs), EC 3.5.4.18
   ATP + H+ + H2O → ITP + Ammonium  (cytosol)
   Genes: none (spontaneous)

16. Nucleoside-triphosphatase (ITP) (NTP10), EC 3.6.1.5
   H2O + ITP → H+ + IDP + Phosphate  (cytosol)
   Genes: WP_082089568.1

17. Nucleoside triphosphate pyrophosphorylase (itp) (NTPP9), EC 3.6.1.8
   H2O + ITP → H+ + IMP + Diphosphate  (cytosol)
   Genes: WP_046306143.1

18. Cytosine deaminase (CSND), EC 3.5.4.1
   Cytosine + H+ + H2O → Ammonium + Uracil  (cytosol)

19. Uracil phosphoribosyltransferase (UPPRT), EC 2.4.2.9
   5-Phospho-alpha-D-ribose 1-diphosphate + Uracil → Diphosphate + UMP  (cytosol)
   Genes: WP_046306643.1 or pyrR

20. 5'-nucleotidase (UMP) (NTD2), EC 3.1.3.5
   H2O + UMP → Phosphate + Uridine  (cytosol)
   Genes: WP_046305790.1 or WP_046306159.1 or WP_046306803.1

21. Uridine kinase  ATPUridine (URIK1), EC 2.7.1.48
   ATP + Uridine → ADP + H+ + UMP  (cytosol)
   Genes: WP_046306251.1

22. UMP kinase (UMPK), EC 2.7.4.4
   ATP + UMP ⇌ ADP + UDP  (cytosol)
   Genes: WP_046306829.1 or WP_046307061.1

23. Uridine kinase (GTP:Uridine) (URIK2), EC 2.7.1.48
   GTP + Uridine → GDP + H+ + UMP  (cytosol)
   Genes: WP_046306251.1

24. Cytidylate kinase (CMP) (CYTK1), EC 2.7.4.25
   ATP + CMP ⇌ ADP + CDP  (cytosol)
   Genes: WP_046306829.1

25. Ribonucleoside-diphosphate reductase (CDP) (RNDR3), EC 1.17.4.1
   CDP + Reduced thioredoxin → DCDP + H2O + Oxidized thioredoxin  (cytosol)

26. Cytidylate kinase (dCMP) (CYTK2), EC 2.7.4.25
   ATP + DCMP ⇌ ADP + DCDP  (cytosol)
   Genes: WP_046306829.1

27. Nucleoside-diphosphate kinase (ATP:dCDP) (NDPK7), EC 2.7.4.6
   ATP + DCDP ⇌ ADP + DCTP  (cytosol)

28. GTP amine hydrolysis (spontaneous) (GTPHs)
   GTP + H+ + H2O → Ammonium + XTP  (cytosol)
   Genes: none (spontaneous)

29. Nucleoside triphosphate pyrophosphorylase (xtp) (NTPP11), EC 3.6.1.66
   H2O + XTP → H+ + Diphosphate + Xanthosine 5'-phosphate  (cytosol)
   Genes: WP_046306143.1

30. 5'-nucleotidase (XMP) (NTD10), EC 3.1.3.5
   H2O + Xanthosine 5'-phosphate → Phosphate + Xanthosine  (cytosol)
   Genes: WP_046306159.1 or WP_046306803.1

31. Xanthosine hydrolase (XTSNH), EC 3.2.2.1
   H2O + Xanthosine → D-Ribose + Xanthine  (cytosol)
   Genes: WP_046306279.1

32. Xanthine dehydrogenase (XAND), EC 1.17.1.4
   H2O + NAD+ + Xanthine → H+ + NADH + Urate  (cytosol)

33. Xanthine phosphoribosyltransferase (XPPT), EC 2.4.2.8
   5-Phospho-alpha-D-ribose 1-diphosphate + Xanthine → Diphosphate + Xanthosine 5'-phosphate  (cytosol)
   Genes: WP_046307668.1

34. Nicotinate-nucleotide adenylyltransferase (NNATr), EC 2.7.7.18
   ATP + H+ + Nicotinate D-ribonucleotide ⇌ Deamino-NAD+ + Diphosphate  (cytosol)
   Genes: WP_046306930.1 or WP_046307258.1

35. 5'-nucleotidase (UMP) (NTD2pp), EC 3.1.3.5
   H2O + UMP → Phosphate + Uridine  (periplasm)
   Genes: WP_046306159.1

36. 5'-nucleotidase (dCMP) (NTD3), EC 3.1.3.89
   DCMP + H2O → Deoxycytidine + Phosphate  (cytosol)
   Genes: WP_046306159.1 or WP_046306803.1

37. Deoxycytidine deaminase (DCYTD), EC 3.5.4.5
   Deoxycytidine + H+ + H2O → Deoxyuridine + Ammonium  (cytosol)

38. Deoxyuridine kinase (ATP:Deoxyuridine) (DURIK1), EC 2.7.1.21
   ATP + Deoxyuridine → ADP + DUMP + H+  (cytosol)
   Genes: WP_046306636.1

39. 5'-nucleotidase (dUMP) (NTD1), EC 3.1.3.89
   DUMP + H2O → Deoxyuridine + Phosphate  (cytosol)
   Genes: WP_046305790.1 or WP_046306159.1 or WP_046306803.1

40. Uridylate kinase (dUMP) (URIDK2r), EC 2.7.4.9
   ATP + DUMP ⇌ ADP + DUDP  (cytosol)
   Genes: WP_046306829.1 or WP_046307061.1 or WP_046307410.1

41. 5'-nucleotidase (CMP) (NTD4), EC 3.1.3.91
   CMP + H2O → Cytidine + Phosphate  (cytosol)
   Genes: WP_046306159.1 or WP_046306803.1

42. ATP:cytidine 5'-phosphotransferase (CYTDK1), EC 2.7.1.48
   ATP + Cytidine → ADP + CMP + H+  (cytosol)
   Genes: WP_046306251.1

43. Cytidine kinase (GTP) (CYTDK2), EC 2.7.1.48
   Cytidine + GTP → CMP + GDP + H+  (cytosol)
   Genes: WP_046306251.1

44. 5'-nucleotidase (AMP) (NTD7), EC 3.1.3.5
   AMP + H2O → Adenosine + Phosphate  (cytosol)
   Genes: WP_046306159.1 or WP_046306803.1

45. Adenosine kinase (ADNK1), EC 2.7.1.74
   Adenosine + ATP → ADP + AMP + H+  (cytosol)
   Genes: DKL56_RS07770

46. Nucleoside-triphosphatase (GTP) (NTP3), EC 3.6.5.6
   GTP + H2O → GDP + H+ + Phosphate  (cytosol)
   Genes: WP_082089568.1

47. Nucleoside-triphosphatase (CTP) (NTP5), EC 3.6.1.5
   CTP + H2O → CDP + H+ + Phosphate  (cytosol)
   Genes: WP_082089568.1

48. Nucleoside triphosphate pyrophosphorylase (gtp) (NTPP2), EC 3.6.1.8
   GTP + H2O → GMP + H+ + Diphosphate  (cytosol)
   Genes: WP_046308121.1

49. Guanylate kinase (GMP:ATP) (GK1), EC 2.7.4.8
   ATP + GMP ⇌ ADP + GDP  (cytosol)
   Genes: gmk or WP_046307771.1

50. 5'-nucleotidase (GMP) (NTD9), EC 3.1.3.5
   GMP + H2O → Guanosine + Phosphate  (cytosol)
   Genes: WP_046306159.1 or WP_046306803.1

51. Purine-nucleoside phosphorylase (Guanosine) (PUNP3), EC 2.4.2.15
   Guanosine + Phosphate ⇌ Guanine + Alpha-D-Ribose 1-phosphate  (cytosol)

52. Guanine phosphoribosyltransferase (GUAPRT), EC 2.4.2.8
   Guanine + 5-Phospho-alpha-D-ribose 1-diphosphate → GMP + Diphosphate  (cytosol)
   Genes: WP_046306242.1 or WP_046307025.1

53. Nucleoside triphosphate pyrophosphorylase (datp) (NTPP5), EC 3.6.1.19
   DATP + H2O → DAMP + H+ + Diphosphate  (cytosol)
   Genes: WP_046307749.1

54. Deoxyadenylate kinase (DADK), EC 2.7.4.3
   ATP + DAMP ⇌ ADP + DADP  (cytosol)
   Genes: WP_046306839.1 or WP_046307551.1

55. 5'-nucleotidase (dAMP) (NTD6), EC 3.1.3.89
   DAMP + H2O → Deoxyadenosine + Phosphate  (cytosol)
   Genes: WP_046306159.1 or WP_046306803.1

56. Pyruvate kinase(2) (PYK2), EC 2.7.1.40
   H+ + Phosphoenolpyruvate + UDP → Pyruvate + UTP  (cytosol)

57. Ribonucleoside triphosphate reductase  UTP (RNTR4), EC 1.17.4.2
   Reduced thioredoxin + UTP → DUTP + H2O + Oxidized thioredoxin  (cytosol)

58. DUTP diphosphatase (DUTPDP), EC 3.6.1.23
   DUTP + H2O → DUMP + H+ + Diphosphate  (cytosol)
   Genes: DKL56_RS05730

59. Pyruvate kinase(3) (PYK3), EC 2.7.1.40
   GDP + H+ + Phosphoenolpyruvate → GTP + Pyruvate  (cytosol)

60. Ribonucleoside-diphosphate reductase (GDP) (RNDR2), EC 1.17.4.1
   GDP + Reduced thioredoxin → DGDP + H2O + Oxidized thioredoxin  (cytosol)

61. Deoxyguanylate kinase (dGMP:ATP) (DGK1), EC 2.7.4.8
   ATP + DGMP ⇌ ADP + DGDP  (cytosol)
   Genes: gmk or WP_046307771.1

62. Nucleoside-diphosphate kinase (ATP:dGDP) (NDPK5), EC 2.7.4.6
   ATP + DGDP ⇌ ADP + DGTP  (cytosol)

63. Nucleoside triphosphate pyrophosphorylase (dgtp) (NTPP1), EC 3.6.1.19
   DGTP + H2O → DGMP + H+ + Diphosphate  (cytosol)
   Genes: WP_046308121.1

64. Ribonucleoside-diphosphate reductase (UDP) (RNDR4), EC 1.17.4.1
   Reduced thioredoxin + UDP → DUDP + H2O + Oxidized thioredoxin  (cytosol)

65. DTMP kinase (DTMPK), EC 2.7.4.9
   ATP + DTMP ⇌ ADP + DTDP  (cytosol)
   Genes: WP_046307410.1

66. Nucleoside-diphosphate kinase (ATP:dTDP) (NDPK4), EC 2.7.4.6
   ATP + DTDP ⇌ ADP + DTTP  (cytosol)

67. 5'-nucleotidase (dTMP) (NTD5), EC 3.1.3.89
   DTMP + H2O → Phosphate + Thymidine  (cytosol)
   Genes: WP_046305790.1 or WP_046306159.1 or WP_046306803.1

68. Thymidine kinase (ATP:thymidine) (TMDK1), EC 2.7.1.21
   ATP + Thymidine → ADP + DTMP + H+  (cytosol)
   Genes: WP_046306636.1

Genes: WP_046306803.1, WP_046307954.1, WP_046307551.1, DKL56_RS07770, WP_046307025.1, WP_046307710.1, WP_046306251.1, WP_046306829.1, WP_046306839.1, gmk, WP_046307771.1, WP_046307410.1, WP_046306636.1, DKL56_RS05730, WP_046306242.1, WP_046306279.1, WP_046306930.1, WP_046307258.1, WP_046305790.1, WP_046306159.1, WP_082089568.1, WP_046308121.1, WP_046306143.1, WP_046307749.1, WP_046307061.1, WP_046306643.1, pyrR, WP_046307668.1